Synthesis and degradation of ketone bodies in Pseudoxanthomonas spadix (strain BD-a59)
Subsystem of Path2Models BMID000000141005, a genome-scale metabolic model of Pseudoxanthomonas spadix (strain BD-a59). It holds 4 reactions and 8 genes.
The model assigns no subsystems; reactions are grouped by the KEGG pathway of their KEGG reaction, so a group may be only a fragment of its pathway. Arrows are two-way because the pipeline did not curate directions.

1. (R)-3-Hydroxybutanoate:NAD+ oxidoreductase (MNXR943_i), EC 1.1.1.30
   (R)-3-hydroxybutanoate + NAD(+) <=> H(+) + NADH(2-) + acetoacetate  (intracellular)
   Genes: DSC_05820 or MetaCyc_GH5V_970_MONOMER
   KEGG R01361

2. (S)-3-hydroxy-3-methylglutaryl-CoA acetoacetate-lyase (acetyl-CoA-forming) (MNXR2984_i), EC 4.1.3.4
   acetoacetate + acetyl-CoA(4-) <=> (3S)-3-hydroxy-3-methylglutaryl-CoA(5-)  (intracellular)
   Genes: DSC_02180 or MetaCyc_GH5V_239_MONOMER
   KEGG R01360

3. succinyl-CoA:acetoacetate CoA-transferase (MNXR3946_i), EC 2.8.3.5
   acetoacetate + succinyl-CoA(5-) <=> acetoacetyl-CoA(4-) + succinate(2-)  (intracellular)
   Genes: DSC_02555 or DSC_02560
   KEGG R00410

4. Acetyl-CoA:acetyl-CoA C-acetyltransferase (MNXR341_i), EC 2.3.1.16, 2.3.1.9
   CoA + acetoacetyl-CoA(4-) <=> 2 acetyl-CoA(4-)  (intracellular)
   Genes: DSC_02090 or DSC_09720
   KEGG R00238

Genes: DSC_02090, DSC_09720, DSC_02180, MetaCyc_GH5V_239_MONOMER, DSC_05820, MetaCyc_GH5V_970_MONOMER, DSC_02555, DSC_02560